Cardiolipin Biosynthesis CL(12:0/13:0/i-21:0/23:0) (SMP0189903)

Organism: Homo sapiens
Category: Metabolite Pathway / Metabolic

Summary
Cardiolipin (CL) is an important component of the inner mitochondrial membrane where it constitutes about 20% of the total lipid composition. It is essential for the optimal function of numerous enzymes that are involved in mitochondrial energy metabolism (Wikipedia). Cardiolipin biosynthesis occurs mainly in the mitochondria, but there also exists an alternative synthesis route for CDP-diacylglycerol that takes place in the endoplasmic reticulum. This second route may supplement this pathway. All membrane-localized enzymes are coloured dark green in the image. First, dihydroxyacetone phosphate (or glycerone phosphate) from glycolysis is used by the cytosolic enzyme glycerol-3-phosphate dehydrogenase [NAD(+)] to synthesize sn-glycerol 3-phosphate. Second, the mitochondrial outer membrane enzyme glycerol-3-phosphate acyltransferase esterifies an acyl-group to the sn-1 position of sn-glycerol 3-phosphate to form 1-acyl-sn-glycerol 3-phosphate (lysophosphatidic acid or LPA). Third, the enzyme 1-acyl-sn-glycerol-3-phosphate acyltransferase converts LPA into phosphatidic acid (PA or 1,2-diacyl-sn-glycerol 3-phosphate) by esterifying an acyl-group to the sn-2 position of the glycerol backbone. PA is then transferred to the inner mitochondrial membrane to continue cardiolipin synthesis. Fourth, magnesium-dependent phosphatidate cytidylyltransferase catalyzes the conversion of PA into CDP-diacylglycerol. Fifth, CDP-diacylglycerol--glycerol-3-phosphate 3-phosphatidyltransferase synthesizes phosphatidylglycerophosphate (PGP). Sixth, phosphatidylglycerophosphatase and protein-tyrosine phosphatase dephosphorylates PGP to form phosphatidylglycerol (PG). Last, cardiolipin synthase catalyzes the synthesis of cardiolipin by transferring a phosphatidyl group from a second CDP-diacylglycerol to PG. It requires a divalent metal cation cofactor.

References
PMID 16678169, PMID 21173190, PMID 22409430, PMID 18238778, PMID 24549054, PMID 7772607, PMID 14702039, PMID 17974005